Membrane Lipid Metabolism in Microbacterium humi DSM 21799
Subsystem of EMBL GEMs Microbacterium humi DSM 21799, a genome-scale metabolic model of Microbacterium humi DSM 21799. It holds 46 reactions and 9 genes.
The model file names no subsystems; reactions are grouped by the subsystem or pathway that their identifiers have in BiGG, VMH, KEGG or MetaCyc, so a group may be only a fragment of its pathway.

1. Acyl-CoA dehydrogenase (butanoyl-CoA), EC 1.3.99.3
   Butanoyl-CoA + FAD <=> Crotonoyl-CoA + FADH2  (cytosol)
   Genes: WP_091180872.1

2. 3-hydroxyacyl-CoA dehydratase (3-hydroxybutanoyl-CoA), EC 4.2.1.55
   (S)-3-Hydroxybutanoyl-CoA <=> Crotonoyl-CoA + H2O  (cytosol)
   Genes: WP_091180294.1 or WP_091185892.1

3. Acyl-CoA dehydrogenase (hexanoyl-CoA), EC 1.3.99.3
   FAD + Hexanoyl-CoA (n-C6:0CoA) <=> FADH2 + Trans-Hex-2-enoyl-CoA  (cytosol)
   Genes: WP_091180872.1

4. 3-hydroxyacyl-CoA dehydratase (3-hydroxyhexanoyl-CoA), EC 4.2.1.74
   (S)-3-Hydroxyhexanoyl-CoA <=> H2O + Trans-Hex-2-enoyl-CoA  (cytosol)
   Genes: WP_091180294.1 or WP_091185892.1

5. Acyl-CoA dehydrogenase (octanoyl-CoA), EC 1.3.99.3
   FAD + Octanoyl-CoA (n-C8:0CoA) <=> FADH2 + Trans-Oct-2-enoyl-CoA  (cytosol)

6. 3-hydroxyacyl-CoA dehydratase (3-hydroxyoctanoyl-CoA), EC 4.2.1.74
   (S)-3-Hydroxyoctanoyl-CoA <=> H2O + Trans-Oct-2-enoyl-CoA  (cytosol)
   Genes: WP_091180294.1 or WP_091185892.1

7. Acyl-CoA dehydrogenase (dodecanoyl-CoA), EC 1.3.99.3
   Dodecanoyl-CoA (n-C12:0CoA) + FAD => Trans-Dodec-2-enoyl-CoA + FADH2  (cytosol)

8. 3-hydroxyacyl-CoA dehydratase (3-hydroxydodecanoyl-CoA), EC 4.2.1.74
   (S)-3-Hydroxydodecanoyl-CoA <=> Trans-Dodec-2-enoyl-CoA + H2O  (cytosol)
   Genes: WP_091180294.1 or WP_091185892.1

9. 3-cis-2-trans-enoyl-CoA isomerase, EC 5.3.3.8
   Tetradecenoyl-CoA (n-C14:1CoA) <=> Trans-Tetradec-2-enoyl-CoA  (cytosol)
   Genes: WP_091180294.1

10. 3-hydroxyacyl-CoA dehydratase (3-hydroxytetradecanoyl-CoA), EC 4.2.1.74
   (S)-3-Hydroxytetradecanoyl-CoA <=> H2O + Trans-Tetradec-2-enoyl-CoA  (cytosol)
   Genes: WP_091180294.1 or WP_091185892.1

11. 3-cis-2-trans-enoyl-CoA isomerase, EC 5.3.3.8
   Hexadecenoyl-CoA (n-C16:1CoA) <=> Trans-Hexadec-2-enoyl-CoA  (cytosol)
   Genes: WP_091180294.1

12. 3-hydroxyacyl-CoA dehydratase (3-hydroxyhexadecanoyl-CoA), EC 4.2.1.74
   (S)-3-Hydroxyhexadecanoyl-CoA <=> H2O + Trans-Hexadec-2-enoyl-CoA  (cytosol)
   Genes: WP_091180294.1 or WP_091185892.1

13. 3-cis-2-trans-enoyl-CoA isomerase, EC 5.3.3.8
   Octadecenoyl-CoA (n-C18:1CoA) <=> Trans-Octadec-2-enoyl-CoA  (cytosol)
   Genes: WP_091180294.1

14. 3-hydroxyacyl-CoA dehydratase (3-hydroxyoctadecanoyl-CoA), EC 4.2.1.134
   (S)-3-Hydroxyoctadecanoyl-CoA <=> H2O + Trans-Octadec-2-enoyl-CoA  (cytosol)
   Genes: WP_091180294.1 or WP_091185892.1

15. Acetyl-CoA C-acetyltransferase, EC 2.3.1.9
   2 Acetyl-CoA <=> Acetoacetyl-CoA + CoA  (cytosol)
   Genes: WP_091184837.1 or WP_091185896.1

16. 3-hydroxyacyl-CoA dehydrogenase (acetoacetyl-CoA), EC 1.1.1.35
   Acetoacetyl-CoA + H+ + NADH <=> (S)-3-Hydroxybutanoyl-CoA + NAD+  (cytosol)
   Genes: WP_091182279.1 or WP_091185892.1

17. 3-hydroxyacyl-CoA dehydrogenase (acetoacetyl-CoA), EC 1.1.1.35
   (S)-3-Hydroxybutanoyl-CoA + NAD+ => Acetoacetyl-CoA + H+ + NADH  (cytosol)
   Genes: WP_091180299.1 or WP_091185892.1

18. 3-ketoacyl-CoA thiolase, EC 2.3.1.9
   Acetoacetyl-CoA + CoA => 2 Acetyl-CoA  (cytosol)
   Genes: WP_091185896.1

19. Acetyl-CoA C-acyltransferase (butanoyl-CoA) (r), EC 2.3.1.9
   Acetyl-CoA + Butanoyl-CoA <=> 3-Oxohexanoyl-CoA + CoA  (cytosol)
   Genes: WP_091185896.1

20. 3-hydroxyacyl-CoA dehydrogenase (3-oxohexanoyl-CoA), EC 1.1.1.35
   3-Oxohexanoyl-CoA + H+ + NADH <=> (S)-3-Hydroxyhexanoyl-CoA + NAD+  (cytosol)
   Genes: WP_091182279.1 or WP_091185892.1

21. 3-hydroxyacyl-CoA dehydrogenase (3-oxohexanoyl-CoA), EC 1.1.1.35
   (S)-3-Hydroxyhexanoyl-CoA + NAD+ => 3-Oxohexanoyl-CoA + H+ + NADH  (cytosol)
   Genes: WP_091180299.1 or WP_091185892.1

22. Acetyl-CoA C-acyltransferase (hexanoyl-CoA) (r), EC 2.3.1.9
   Acetyl-CoA + Hexanoyl-CoA (n-C6:0CoA) <=> 3-Oxooctanoyl-CoA + CoA  (cytosol)
   Genes: WP_091185896.1

23. 3-hydroxyacyl-CoA dehydrogenase (3-oxooctanoyl-CoA), EC 1.1.1.35
   3-Oxooctanoyl-CoA + H+ + NADH <=> (S)-3-Hydroxyoctanoyl-CoA + NAD+  (cytosol)
   Genes: WP_091182279.1 or WP_091185892.1

24. 3-hydroxyacyl-CoA dehydrogenase (3-oxooctanoyl-CoA), EC 1.1.1.35
   (S)-3-Hydroxyoctanoyl-CoA + NAD+ => 3-Oxooctanoyl-CoA + H+ + NADH  (cytosol)
   Genes: WP_091180299.1 or WP_091185892.1

25. Acetyl-CoA C-acyltransferase (octanoyl-CoA) (r), EC 2.3.1.9
   Acetyl-CoA + Octanoyl-CoA (n-C8:0CoA) <=> 3-Oxodecanoyl-CoA + CoA  (cytosol)
   Genes: WP_091185896.1

26. 3-hydroxyacyl-CoA dehydrogenase (3-oxodecanoyl-CoA), EC 1.1.1.35
   3-Oxodecanoyl-CoA + H+ + NADH <=> (S)-3-Hydroxydecanoyl-CoA + NAD+  (cytosol)
   Genes: WP_091182279.1 or WP_091185892.1

27. 3-hydroxyacyl-CoA dehydratase (3-hydroxydecanoyl-CoA), EC 4.2.1.74
   (S)-3-Hydroxydecanoyl-CoA <=> Trans-Dec-2-enoyl-CoA + H2O  (cytosol)
   Genes: WP_091180294.1 or WP_091185892.1

28. 3-hydroxyacyl-CoA dehydrogenase (3-oxodecanoyl-CoA), EC 1.1.1.35
   (S)-3-Hydroxydecanoyl-CoA + NAD+ => 3-Oxodecanoyl-CoA + H+ + NADH  (cytosol)
   Genes: WP_091180299.1 or WP_091185892.1

29. Acetyl-CoA C-acyltransferase (dodecanoyl-CoA) (r), EC 2.3.1.9
   Acetyl-CoA + Dodecanoyl-CoA (n-C12:0CoA) <=> 3-Oxotetradecanoyl-CoA + CoA  (cytosol)
   Genes: WP_091185896.1

30. 3-hydroxyacyl-CoA dehydrogenase (3-oxotetradecanoyl-CoA), EC 1.1.1.35
   3-Oxotetradecanoyl-CoA + H+ + NADH <=> (S)-3-Hydroxytetradecanoyl-CoA + NAD+  (cytosol)
   Genes: WP_091182279.1 or WP_091185892.1

31. 3-hydroxyacyl-CoA dehydrogenase (3-oxotetradecanoyl-CoA), EC 1.1.1.35
   (S)-3-Hydroxytetradecanoyl-CoA + NAD+ => 3-Oxotetradecanoyl-CoA + H+ + NADH  (cytosol)
   Genes: WP_091180299.1 or WP_091185892.1

32. Acetyl-CoA C-acyltransferase (tetradecanoyl-CoA) (r), EC 2.3.1.9
   Acetyl-CoA + Tetradecanoyl-CoA (n-C14:0CoA) <=> 3-Oxohexadecanoyl-CoA + CoA  (cytosol)
   Genes: WP_091185896.1

33. 3-hydroxyacyl-CoA dehydrogenase (3-oxohexadecanoyl-CoA), EC 1.1.1.35
   3-Oxohexadecanoyl-CoA + H+ + NADH <=> (S)-3-Hydroxyhexadecanoyl-CoA + NAD+  (cytosol)
   Genes: WP_091182279.1 or WP_091185892.1

34. 3-hydroxyacyl-CoA dehydrogenase (3-oxohexadecanoyl-CoA), EC 1.1.1.35
   (S)-3-Hydroxyhexadecanoyl-CoA + NAD+ => 3-Oxohexadecanoyl-CoA + H+ + NADH  (cytosol)
   Genes: WP_091180299.1 or WP_091185892.1

35. Acetyl-CoA acyltransferase (hexadecanoyl-CoA), (r)
   3-Oxooctadecanoyl-CoA + CoA <=> Acetyl-CoA + Palmitoyl-CoA (n-C16:0CoA)  (cytosol)
   Genes: WP_091185896.1

36. Acetyl-CoA carboxylase, EC 6.4.1.2
   Acetyl-CoA + ATP + Bicarbonate => ADP + H+ + Malonyl-CoA + Phosphate  (cytosol)

37. Malonyl-CoA-ACP transacylase, EC 2.3.1.86
   Acyl carrier protein + Malonyl-CoA <=> CoA + Malonyl-[acyl-carrier protein]  (cytosol)
   Genes: WP_091185761.1

38. Beta-ketoacyl-ACP synthase, EC 2.3.1.86
   Acetyl-ACP + H+ + Malonyl-[acyl-carrier protein] => Acyl carrier protein + Acetoacetyl-ACP + CO2  (cytosol)
   Genes: WP_091185750.1

39. Acetyl-CoA ACP transacylase, EC 2.3.1.86
   Acyl carrier protein + Acetyl-CoA <=> Acetyl-ACP + CoA  (cytosol)
   Genes: WP_091185750.1

40. Beta-ketoacyl-ACP synthase (2), EC 2.3.1.180
   Acetyl-CoA + H+ + Malonyl-[acyl-carrier protein] => Acetoacetyl-ACP + CO2 + CoA  (cytosol)
   Genes: WP_091185750.1

41. Malonyl-ACP decarboxylase, EC 4.1.1.87
   H+ + Malonyl-[acyl-carrier protein] => Acetyl-ACP + CO2  (cytosol)
   Genes: WP_091185750.1

42. Acetyl-CoA C-acyltransferase (decanoyl-CoA) (r), EC 2.3.1.9
   3-Oxododecanoyl-CoA + CoA => Acetyl-CoA + Decanoyl-CoA (n-C10:0CoA)  (cytosol)
   Genes: WP_091185896.1

43. 3-hydroxyacyl-CoA dehydrogenase (3-oxododecanoyl-CoA), EC 1.1.1.35
   3-Oxododecanoyl-CoA + H+ + NADH <=> (S)-3-Hydroxydodecanoyl-CoA + NAD+  (cytosol)
   Genes: WP_091182279.1 or WP_091185892.1

44. 3-hydroxyacyl-CoA dehydrogenase (3-oxododecanoyl-CoA), EC 1.1.1.35
   (S)-3-Hydroxydodecanoyl-CoA + NAD+ => 3-Oxododecanoyl-CoA + H+ + NADH  (cytosol)
   Genes: WP_091180299.1 or WP_091185892.1

45. 3-hydroxyacyl-CoA dehydrogenase (3-oxooctadecanoyl-CoA), peroxisomal, EC 1.1.1.35
   3-Oxooctadecanoyl-CoA + H+ + NADH <=> (S)-3-Hydroxyoctadecanoyl-CoA + NAD+  (cytosol)
   Genes: WP_091182279.1 or WP_091185892.1

46. 3-hydroxyacyl-CoA dehydrogenase (3-oxooctadecanoyl-CoA), EC 1.1.1.35
   (S)-3-Hydroxyoctadecanoyl-CoA + NAD+ => 3-Oxooctadecanoyl-CoA + H+ + NADH  (cytosol)
   Genes: WP_091185892.1